Nucleotide Metabolism in Escherichia coli (genome 562.28696)
Subsystem of BiGGr 562_28696, a genome-scale metabolic model of Escherichia coli (genome 562.28696). It holds 9 reactions and 9 genes.
The model file names no subsystems; reactions are grouped by the subsystem or pathway that their identifiers have in BiGG, VMH, KEGG or MetaCyc, so a group may be only a fragment of its pathway.

- cytidine + GTP(4-) -> cytidine 5'-monophosphate(2-) + GDP(3-) + hydron in the cytosol. cytidine kinase (GTP), encoded by KGIMLKEO_04991.
- 2'-deoxyuridine + phosphate <-> 2-deoxy-alpha-D-ribose 1-phosphate(2-) + uracil in the cytosol. deoxyuridine phosphorylase, encoded by KGIMLKEO_03535 or KGIMLKEO_03537.
- 2'-deoxyadenosine + phosphate <-> 2-deoxy-alpha-D-ribose 1-phosphate(2-) + adenine in the cytosol. purine-nucleoside phosphorylase (Deoxyadenosine), encoded by KGIMLKEO_03537.
- ATP(4-) + uridine -> ADP(3-) + hydron + uridine 5'-monophosphate(2-) in the cytosol. uridine kinase (ATP:Uridine), encoded by KGIMLKEO_04991.
- GTP(4-) + H2O -> guanosine 5'-monophosphate(2-) + hydron + diphosphate(3-) in the cytosol. Nucleoside triphosphate pyrophosphorylase (gtp), encoded by KGIMLKEO_03660 or KGIMLKEO_01771.
- ADP-D-ribose(2-) + H2O -> adenosine 5'-monophosphate(2-) + 2 hydron + D-ribofuranose 5-phosphate(2-) in the cytosol. ADPribose diphosphatase, encoded by KGIMLKEO_02395 or KGIMLKEO_02066.
- H2O + ITP(4-) -> hydron + IMP(2-) + diphosphate(3-) in the cytosol. Nucleoside triphosphate pyrophosphorylase (itp), encoded by KGIMLKEO_01962.
- H2O + XTP(4-) -> hydron + diphosphate(3-) + 5'-xanthylate(2-) in the cytosol. Nucleoside triphosphate pyrophosphorylase (xtp), encoded by KGIMLKEO_01962.
- ATP(4-) + pyridoxaminium(1+) -> ADP(3-) + hydron + pyridoxamine 5'-phosphate(1-) in the cytosol. pyridoxamine kinase, encoded by KGIMLKEO_01419.

Genes: KGIMLKEO_04991, KGIMLKEO_03535, KGIMLKEO_03537, KGIMLKEO_03660, KGIMLKEO_01771, KGIMLKEO_02395, KGIMLKEO_02066, KGIMLKEO_01962, KGIMLKEO_01419